Pentose and glucuronate interconversions in Streptococcus pneumoniae SP6 BS73
Subsystem of AGORA2 Streptococcus pneumoniae SP6 BS73, a genome-scale metabolic model of Streptococcus pneumoniae SP6 BS73, version 2.01. It holds 6 reactions and 4 genes.

1. L-arabinitol:NADP oxidoreductase, EC 1.1.1.21
   L-arabinitol + NADP+ ⇌ L-arabinose + H+ + NADPH  (cytosol)
   Genes: CGSSP6BS73_RS23790

2. L-arabinose isomerase, EC 5.3.1.4
   L-arabinose ⇌ L-Ribulose  (cytosol)

3. 2-dehydro-3-deoxygluconokinase, EC 2.7.1.178, 2.7.1.45
   2-Dehydro-3-deoxy-D-gluconate + ATP → 2-Dehydro-3-deoxy-D-gluconate 6-phosphate + ADP + H+  (cytosol)
   Genes: CGSSP6BS73_RS14970

4. L-ribulose-5-phosphate 3-epimerase, EC 5.1.3.22, 5.-.-.-
   L-Ribulose 5-phosphate ⇌ L-Xylulose 5-phosphate  (cytosol)
   Genes: 406557.5.1991_38.peg

5. L-ribulose-phosphate 4-epimerase, EC 5.1.3.4
   L-Ribulose 5-phosphate ⇌ D-xylulose 5-phosphate(2-)  (cytosol)
   Genes: CGSSP6BS73_RS21610

6. xylose isomerase, EC 5.3.1.5
   aldehydo-D-xylose ⇌ D-xylulose  (cytosol)

Genes: CGSSP6BS73_RS23790, CGSSP6BS73_RS14970, 406557.5.1991_38.peg, CGSSP6BS73_RS21610